One subsystem of AGORA2 Escherichia coli P0299917 8, a genome-scale metabolic model of Escherichia coli P0299917 8, version 2.01: 15 reactions and 17 genes.

1. 5aizc decarboxylase, EC 4.1.1.21
   5-amino-1-(5-phospho-D-ribosyl)imidazole-4-carboxylate + H+ -> 5-amino-1-(5-phospho-D-ribosyl)imidazole + CO2  (cytosol)
   Genes: (ECP02999178_RS05860 and ECP02999178_RS05865) or ECP02999178_RS05860 or ECP02999178_RS05865
   MetaNetX MNXR81638

2. Adenosine Deaminase, EC 3.5.4.4
   Adenosine + H2O + H+ -> Inosine + Ammonium  (cytosol)
   Genes: ECP02999178_RS12665
   Rhea 24411; KEGG R01560; MetaNetX MNXR95432

3. Purine-Nucleoside Phosphorylase (Inosine), EC 2.4.2.1, 2.4.2.15
   Inosine + phosphate <-> Hypoxanthine + alpha-D-Ribose 1-phosphate  (cytosol)
   Genes: ECP02999178_RS27540 or ECP02999178_RS16640
   Rhea 27649; KEGG R01863; MetaNetX MNXR103347

4. Purine-Nucleoside Phosphorylase (Deoxyinosine), EC 2.4.2.1, 2.4.2.4
   Deoxyinosine + phosphate <-> 2-Deoxy-D-ribose 1-phosphate + Hypoxanthine  (cytosol)
   Genes: ECP02999178_RS27540 or ECP02999178_RS16640
   Rhea 27753; KEGG R02748; MetaNetX MNXR103348

5. Purine-Nucleoside Phosphorylase (Deoxyadenosine), EC 2.4.2.1
   2-deoxyadenosine + phosphate <-> 2-Deoxy-D-ribose 1-phosphate + Adenine  (cytosol)
   Genes: ECP02999178_RS27540 or ECP02999178_RS16640
   Rhea 27745; KEGG R02557; MetaNetX MNXR103344

6. Purine-Nucleoside Phosphorylase (Deoxyguanosine), EC 2.4.2.1, 2.4.2.4
   Deoxyguanosine + phosphate <-> 2-Deoxy-D-ribose 1-phosphate + Guanine  (cytosol)
   Genes: ECP02999178_RS27540 or ECP02999178_RS16640
   Rhea 27741; KEGG R01969; MetaNetX MNXR103346

7. Guanine Deaminase, EC 3.5.4.3
   Guanine + H2O + H+ -> Ammonium + Xanthine  (cytosol)
   Genes: ECP02999178_RS19135
   Rhea 14668; KEGG R01676; MetaNetX MNXR100464

8. Xanthine phosphoribosyltransferase, reversible, EC 2.4.2.22, 2.4.2.8
   Diphosphate + Xanthosine 5-phosphate <-> 5-Phospho-alpha-D-ribose 1-diphosphate + Xanthine  (cytosol)
   Genes: ECP02999178_RS03440 or ECP02999178_RS04125
   MetaNetX MNXR70076

9. Xanthine:NAD+ Oxidoreductase, EC 1.17.1.4
   H2O + NAD+ + Xanthine -> H+ + NADH + Urate  (cytosol)
   Genes: ECP02999178_RS04240 or (ECP02999178_RS19055 and ECP02999178_RS19060 and ECP02999178_RS19050)
   MetaNetX MNXR5348

10. Purine-Nucleoside Phosphorylase (Guanosine), EC 2.4.2.1, 2.4.2.15
   Guanosine + phosphate <-> Guanine + alpha-D-Ribose 1-phosphate  (cytosol)
   Genes: ECP02999178_RS27540 or ECP02999178_RS16640
   Rhea 13236; KEGG R02147; MetaNetX MNXR103345

11. adenosine hydrolase, EC 3.2.2.8
   Adenosine + H2O -> Adenine + D-ribose  (cytosol)
   Genes: ECP02999178_RS15505 or ECP02999178_RS02945
   MetaNetX MNXR68287

12. allantoinase, EC 3.5.2.5
   Allantoin + H2O -> allantoate + H+  (cytosol)
   Genes: ECP02999178_RS05810
   MetaNetX MNXR81659

13. 5-Nucleotidase (IMP), EC 3.1.3.5, 3.1.3.99
   H2O + IMP -> Inosine + phosphate  (cytosol)
   Genes: ECP02999178_RS05685
   Rhea 27721; KEGG R01126; MetaNetX MNXR102030

14. ureidoglycolate dehydrogenase, EC 1.1.1.154
   NAD+ + (-)-Ureidoglycolate -> H+ + NADH + Oxalureate  (cytosol)
   Genes: ECP02999178_RS05835
   MetaNetX MNXR5296

15. (S)-urdglyc[c]:nad[c]P+ oxidoreductase, EC 1.1.1.154
   NADP+ + (-)-Ureidoglycolate <-> H+ + NADPH + Oxalureate  (cytosol)
   Genes: ECP02999178_RS05835
   MetaNetX MNXR6856

Genes: ECP02999178_RS05860, ECP02999178_RS05865, ECP02999178_RS12665, ECP02999178_RS15505, ECP02999178_RS02945, ECP02999178_RS05810, ECP02999178_RS19135, ECP02999178_RS05685, ECP02999178_RS27540, ECP02999178_RS16640, ECP02999178_RS05835, ECP02999178_RS03440, ECP02999178_RS04125, ECP02999178_RS04240, ECP02999178_RS19055, ECP02999178_RS19060, ECP02999178_RS19050

Subsystem: Purine catabolism